# Mycolic acid biosynthesis - Aeromonas hydrophila pc104A
KEGG pathway ahp00074
Organism: Aeromonas hydrophila pc104A (Prokaryotes > Bacteria > other Gammaproteobacteria > Aeromonas)
Derived from the reference map by orthology, which does not show that the pathway is active here.
Class: Metabolism > Lipid metabolism

[Reactions]
  Malonyl-CoA + Acyl-carrier protein => Malonyl-[acyl-carrier protein]. Malonyl-CoA + Acyl-carrier protein <=> CoA + Malonyl-[acyl-carrier protein] (R01626, EC 2.3.1.39). Catalysed by [acyl-carrier-protein] S-malonyltransferase: V429_12050.
  Apo-[acyl-carrier protein] => Acyl-carrier protein. CoA + Apo-[acyl-carrier protein] <=> Adenosine 3',5'-bisphosphate + Acyl-carrier protein (R01625, EC 2.7.8.7). Catalysed by enterobactin synthetase component D / holo-[acyl-carrier protein] synthase: V429_13595.

[Other genes on the map]
  /: holo-[acyl-carrier protein] synthase [EC:6.3.2.14 2.7.8.7]
  V429_12040: acyl carrier protein [K02078]
  V429_18820: acyl carrier protein [K02078]
  V429_18825: acyl carrier protein [K02078]
